# Triacylglycerol Degradation TG(18:3(6Z,9Z,12Z)/18:0/20:1(11Z)) (SMP0013208, PW014072)

Organism: Arabidopsis thaliana
Category: Metabolite Pathway / Metabolic

## Summary
In higher plants, the primary seed storage reserve is triacylglycerol rather than carbohydrates. Thus, triacylglycerol degradation is an important pathway from which plants obtain energy for growth. First, triacylglycerol lipase, an enzyme localized to the oil body (storage vacuole) membrane, catalyzes the conversion of a triglyceride into a 1,2-diglyceride. Second, the predicted enzyme diglyceride lipase (coloured orange in the image) is theorized to catalyze the conversion of a 1,2-diglyceride iinto a 2-acylglycerol. Third, a 2-acylglycerol is spontaneously converted into a 1-monoglyceride. Fourth, acylhydrolase catalyzes the conversion of a 1-monoglyceride into glycerol. Fifth, glycerol kinase catalyzes the conversion of glycerol into glycerol 3-phosphate. Sixth, glycerol-3-phosphate dehydrogenase (coloured dark green in the image), localized to the mitochondrial inner membrane, catalyzes the conversion of glycerol 3-phosphate into glycerone phosphate.

## Proteins
glycerol kinase (NHO1, Q9M8L4); acylhydrolase (DSEL, O49523); glycerol 3-phosphate transporter (?, Z0Z000); glycerol-3-phosphate dehydrogenase (SDP6, Q9SS48); diglyceride lipase (?, Z0Z000); triacylglycerol lipase (SDP1, Q9LZA6)

## Metabolites
11Z-Eicosenoic acid; Adenosine diphosphate; Adenosine triphosphate; DG(18:3(6Z,9Z,12Z)/18:0/0:0); Gamma-Linolenic acid; Glycerol; Glycerol 3-phosphate; Glycerone phosphate; Hydrogen Ion; MG(0:0/18:0/0:0); MG(18:0/0:0/0:0); Stearic acid; TG(18:3(6Z,9Z,12Z)/18:0/20:1(11Z)); Water; an electron-transfer quinone; electron-transfer quinol

## Reactions
1. Water + TG(18:3(6Z,9Z,12Z)/18:0/20:1(11Z)) => Hydrogen Ion + 11Z-Eicosenoic acid + DG(18:3(6Z,9Z,12Z)/18:0/0:0); catalysed by triacylglycerol lipase (SDP1); EC 3.1.1.3
2. Water + DG(18:3(6Z,9Z,12Z)/18:0/0:0) => Gamma-Linolenic acid + Hydrogen Ion + MG(0:0/18:0/0:0); catalysed by diglyceride lipase (?); EC 3.1.1.34/3.1.1.79
3. MG(0:0/18:0/0:0) => MG(18:0/0:0/0:0); spontaneous
4. Water + MG(18:0/0:0/0:0) => Glycerol + Stearic acid + Hydrogen Ion; catalysed by acylhydrolase (DSEL); EC 3.1.1.23
5. Glycerol + Adenosine triphosphate <=> Adenosine diphosphate + Hydrogen Ion + Glycerol 3-phosphate; catalysed by glycerol kinase (NHO1); EC 2.7.1.30
6. Transport: Glycerol 3-phosphate [Cytosol] => Glycerol 3-phosphate [Mitochondrial Inner Membrane]; transporter: glycerol 3-phosphate transporter (?)
7. Glycerol 3-phosphate + an electron-transfer quinone => Glycerone phosphate + electron-transfer quinol; catalysed by glycerol-3-phosphate dehydrogenase (SDP6); EC 1.1.5.3

## Linked pathways
diacylglycerol and triacylglycerol biosynthesis via TG(18:3(6Z,9Z,12Z)/18:0/20:1(11Z))

## References
PMID 22303259, PMID 21477884, PMID 14756771, PMID 12586344, PMID 11130712, PMID 27862469, PMID 11130713